A KEGG organism pathway
Organism: Escherichia coli O145:H28 RM13516 (EHEC) (Prokaryotes > Bacteria > Enterobacteria > Escherichia)
The steps and any description are KEGG's general ones. This genome's genes are matched to them by orthology.

[Reaction sequence 1 (genes listed for only part of it)]
1. L-Aspartate => 4-Phospho-L-aspartate. ATP + L-Aspartate <=> ADP + 4-Phospho-L-aspartate (R00480, EC 2.7.2.4). Catalysed by aspartate kinase: lysC (ECRM13516_4894); bifunctional aspartokinase / homoserine dehydrogenase 1: thrA (ECRM13516_0002); bifunctional aspartokinase / homoserine dehydrogenase 2: metL (ECRM13516_4793).
2. 4-Phospho-L-aspartate => L-Aspartate 4-semialdehyde. L-Aspartate 4-semialdehyde + Orthophosphate + NADP+ <=> 4-Phospho-L-aspartate + NADPH + H+ (R02291, EC 1.2.1.11). Catalysed by aspartate-semialdehyde dehydrogenase: asd (ECRM13516_4182).
3. L-Aspartate 4-semialdehyde <=> L-Homoserine. L-Homoserine + NAD+ <=> L-Aspartate 4-semialdehyde + NADH + H+ (R01773, EC 1.1.1.3). Catalysed by bifunctional aspartokinase / homoserine dehydrogenase 1: thrA; bifunctional aspartokinase / homoserine dehydrogenase 2: metL. Alternatively: L-Homoserine + NADP+ <=> L-Aspartate 4-semialdehyde + NADPH + H+ (R01775, EC 1.1.1.3). Catalysed by bifunctional aspartokinase / homoserine dehydrogenase 1: thrA; bifunctional aspartokinase / homoserine dehydrogenase 2: metL.
4. L-Homoserine <=> O-Succinyl-L-homoserine. Succinyl-CoA + L-Homoserine <=> CoA + O-Succinyl-L-homoserine (R01777, EC 2.3.1.46). Catalysed by homoserine O-succinyltransferase/O-acetyltransferase: metA (ECRM13516_4872).
5. O-Succinyl-L-homoserine => L-Cystathionine. O-Succinyl-L-homoserine + L-Cysteine <=> L-Cystathionine + Succinate (R03260, EC 2.5.1.48). Catalysed by cystathionine gamma-synthase: metB (ECRM13516_4792).
6. From the product of step 3: L-Homoserine => O-Phospho-L-homoserine. ATP + L-Homoserine <=> ADP + O-Phospho-L-homoserine (R01771, EC 2.7.1.39). Catalysed by homoserine kinase: thrB (ECRM13516_0003).
7. O-Phospho-L-homoserine => L-Cystathionine. Reaction R13363. No gene is listed for this step.
8. L-Cystathionine => L-Homocysteine. L-Cystathionine + H2O <=> L-Homocysteine + Ammonia + Pyruvate (R01286, EC 4.4.1.13). Catalysed by cysteine-S-conjugate beta-lyase: metC (ECRM13516_3776); cysteine-S-conjugate beta-lyase: malY (ECRM13516_2016), ECRM13516_3906.
9. L-Homocysteine => L-Methionine. 5-Methyltetrahydrofolate + L-Homocysteine <=> Tetrahydrofolate + L-Methionine (R00946, EC 2.1.1.13). Catalysed by 5-methyltetrahydrofolate--homocysteine methyltransferase: metH (ECRM13516_4878). Alternatively: 5-Methyltetrahydropteroyltri-L-glutamate + L-Homocysteine <=> Tetrahydropteroyltri-L-glutamate + L-Methionine (R04405, EC 2.1.1.14). Catalysed by 5-methyltetrahydropteroyltriglutamate--homocysteine methyltransferase: metE (ECRM13516_4680).

[Reaction sequence 2]
1. L-Serine <=> O-Acetyl-L-serine. L-Serine + Acetyl-CoA <=> O-Acetyl-L-serine + CoA (R00586, EC 2.3.1.30). Catalysed by serine O-acetyltransferase: ECRM13516_0879, cysE (ECRM13516_4397), wcaB (ECRM13516_5463).
2. O-Acetyl-L-serine + Hydrogen sulfide => L-Cysteine. O-Acetyl-L-serine + Hydrogen sulfide <=> L-Cysteine + Acetate (R00897, EC 2.5.1.47). Catalysed by cysteine synthase: cysK (ECRM13516_3100).

[Reaction sequence 3 (genes listed for only part of it)]
1. L-Methionine => S-Adenosyl-L-methionine. Orthophosphate + Diphosphate + S-Adenosyl-L-methionine <=> ATP + L-Methionine + H2O (R00177, EC 2.5.1.6). Catalysed by S-adenosylmethionine synthetase: metK (ECRM13516_3671).
2. S-Adenosyl-L-methionine => S-Adenosyl-L-homocysteine. Reaction R10404. No gene is listed for this step.
3. S-Adenosyl-L-homocysteine => S-Ribosyl-L-homocysteine. S-Adenosyl-L-homocysteine + H2O <=> S-Ribosyl-L-homocysteine + Adenine (R00194, EC 3.2.2.9). Catalysed by adenosylhomocysteine nucleosidase: pfs (ECRM13516_0169).
4. S-Ribosyl-L-homocysteine => L-Homocysteine. S-Ribosyl-L-homocysteine <=> (S)-4,5-Dihydroxypentane-2,3-dione + L-Homocysteine (R01291, EC 4.4.1.21). Catalysed by S-ribosylhomocysteine lyase: luxS (ECRM13516_3397).
5. L-Homocysteine => L-Cystathionine. Reaction R10305. No gene is listed for this step.
6. L-Cystathionine <=> L-Cysteine. Reaction R01001. No gene is listed for this step.

[Further reactions]
S-Adenosyl-L-methionine => S-Adenosylmethioninamine. S-Adenosyl-L-methionine + H+ <=> S-Adenosylmethioninamine + CO2 (R00178, EC 4.1.1.50). Catalysed by S-adenosylmethionine decarboxylase: speD (ECRM13516_0125).
S-Adenosylmethioninamine => 5'-Methylthioadenosine. S-Adenosylmethioninamine + Putrescine <=> 5'-Methylthioadenosine + Spermidine (R01920, EC 2.5.1.16). Catalysed by spermidine synthase: speE (ECRM13516_0126).
5'-Methylthioadenosine => 5-Methylthio-D-ribose. 5'-Methylthioadenosine + H2O <=> Adenine + 5-Methylthio-D-ribose (R01401, EC 3.2.2.9). Catalysed by adenosylhomocysteine nucleosidase: pfs.
5'-Methylthioadenosine => S-Methyl-5-thio-D-ribose 1-phosphate. 5'-Methylthioadenosine + Orthophosphate <=> Adenine + S-Methyl-5-thio-D-ribose 1-phosphate (R01402, EC 2.4.2.28). Catalysed by purine-nucleoside/S-methyl-5'-thioadenosine phosphorylase / adenosine deaminase: ECRM13516_3277.
4-Methylthio-2-oxobutanoic acid => L-Methionine. 4-Methylthio-2-oxobutanoic acid + L-Glutamate <=> L-Methionine + 2-Oxoglutarate (R07396, EC 2.6.1.57). Catalysed by aromatic-amino-acid transaminase: tyrB (ECRM13516_4927).
S-Adenosyl-L-methionine => S-Adenosyl-L-homocysteine. S-Adenosyl-L-methionine + DNA cytosine <=> S-Adenosyl-L-homocysteine + 5-Methylcytosine in DNA (R04858, EC 2.1.1.37). Catalysed by DNA (cytosine-5)-methyltransferase 1: dcm (ECRM13516_2444).
L-Homoserine => O-Acetyl-L-homoserine. Acetyl-CoA + L-Homoserine <=> CoA + O-Acetyl-L-homoserine (R01776, EC 2.3.1.31). Catalysed by homoserine O-succinyltransferase/O-acetyltransferase: metA.
O-Acetyl-L-homoserine => L-Homocysteine. O-Acetyl-L-homoserine + Thiosulfate + Thioredoxin + H+ <=> L-Homocysteine + Sulfite + Thioredoxin disulfide + Acetate (R02026). Catalysed by cystathionine gamma-synthase: metB.
O-Acetyl-L-homoserine => L-Cystathionine. O-Acetyl-L-homoserine + L-Cysteine <=> L-Cystathionine + Acetate (R03217, EC 2.5.1.48). Catalysed by cystathionine gamma-synthase: metB.
O-Succinyl-L-homoserine => 2-Oxobutanoate. O-Succinyl-L-homoserine + H2O <=> 2-Oxobutanoate + Succinate + Ammonia (R00999, EC 2.5.1.48). Catalysed by cystathionine gamma-synthase: metB.
2-Oxobutanoate <=> (S)-2-Aminobutanoate. (S)-2-Aminobutanoate + 2-Oxoglutarate <=> 2-Oxobutanoate + L-Glutamate (R10991, EC 2.6.1.42). Catalysed by branched-chain amino acid aminotransferase: ilvE (ECRM13516_4615).
(S)-2-Aminobutanoate => gamma-L-Glutamyl-L-2-aminobutyrate. ATP + L-Glutamate + (S)-2-Aminobutanoate <=> ADP + Orthophosphate + gamma-L-Glutamyl-L-2-aminobutyrate (R10993, EC 6.3.2.2). Catalysed by glutamate---cysteine ligase: gshA (ECRM13516_3398).
gamma-L-Glutamyl-L-2-aminobutyrate => Ophthalmate. ATP + gamma-L-Glutamyl-L-2-aminobutyrate + Glycine <=> ADP + Orthophosphate + Ophthalmate (R10994, EC 6.3.2.3). Catalysed by glutathione synthase: gshB (ECRM13516_3676).
O-Succinyl-L-homoserine => L-Homocysteine. O-Succinyl-L-homoserine + Hydrogen sulfide <=> L-Homocysteine + Succinate (R01288, EC 2.5.1.48). Catalysed by cystathionine gamma-synthase: metB.
L-Cysteine <=> Pyruvate. L-Cysteine + H2O <=> Hydrogen sulfide + Pyruvate + Ammonia (R00782, EC 4.4.1.13). Catalysed by cysteine-S-conjugate beta-lyase: metC; cysteine-S-conjugate beta-lyase: malY, ECRM13516_3906.
3-Sulfino-L-alanine => 3-Sulfinylpyruvate. 3-Sulfino-L-alanine + 2-Oxoglutarate <=> 3-Sulfinylpyruvate + L-Glutamate (R02619, EC 2.6.1.1). Catalysed by aspartate aminotransferase: aspC (ECRM13516_0968).
Mercaptopyruvate => Pyruvate. Mercaptopyruvate + Thioredoxin <=> Hydrogen sulfide + Pyruvate + Thioredoxin disulfide (R03105, EC 2.8.1.2). Catalysed by thiosulfate/3-mercaptopyruvate sulfurtransferase: sseA (ECRM13516_3207).
L-Cysteine <=> Mercaptopyruvate. L-Cysteine + 2-Oxoglutarate <=> Mercaptopyruvate + Glutamate (R00896, EC 2.6.1.1). Catalysed by aspartate aminotransferase: aspC.
L-Cysteate <=> 3-Sulfopyruvate. L-Cysteate + 2-Oxoglutarate <=> 3-Sulfopyruvate + L-Glutamate (R02433, EC 2.6.1.1). Catalysed by aspartate aminotransferase: aspC.
L-Cysteine <=> D-Cysteine (R00903, EC 5.1.1.10). Catalysed by amino-acid racemase: ygeA (ECRM13516_3568).
D-Cysteine => Pyruvate. D-Cysteine + H2O <=> Hydrogen sulfide + Ammonia + Pyruvate (R01874, EC 4.4.1.15). Catalysed by D-cysteine desulfhydrase: yedO (ECRM13516_2405).
L-Cystine => Thiocysteine. L-Cystine + H2O <=> Pyruvate + Ammonia + Thiocysteine (R02408, EC 4.4.1.13). Catalysed by cysteine-S-conjugate beta-lyase: metC; cysteine-S-conjugate beta-lyase: malY, ECRM13516_3906.
L-Serine => Dehydroalanine. L-Serine <=> Dehydroalanine + H2O (R00590, EC 4.3.1.17). Catalysed by L-serine dehydratase: adaA (ECRM13516_2221), sdaB (ECRM13516_3524), ECRM13516_3876.
O-Phospho-L-serine <=> 3-Phosphonooxypyruvate. O-Phospho-L-serine + 2-Oxoglutarate <=> 3-Phosphonooxypyruvate + L-Glutamate (R04173, EC 2.6.1.52). Catalysed by phosphoserine aminotransferase: serC (ECRM13516_0947).
3-Phosphonooxypyruvate <=> 3-Phospho-D-glycerate. 3-Phospho-D-glycerate + NAD+ <=> 3-Phosphonooxypyruvate + NADH + H+ (R01513, EC 1.1.1.95). Catalysed by D-3-phosphoglycerate dehydrogenase / 2-oxoglutarate reductase: serA (ECRM13516_3633).
O-Phospho-L-serine => L-Cysteine. O-Phospho-L-serine + Hydrogen sulfide <=> L-Cysteine + Orthophosphate (R07274, EC 2.5.1.47). Catalysed by cysteine synthase: cysK.
O-Acetyl-L-serine => S-Sulfo-L-cysteine. O-Acetyl-L-serine + Thiosulfate <=> S-Sulfo-L-cysteine + Acetate (R03132, EC 2.5.1.144). Catalysed by S-sulfo-L-cysteine synthase (O-acetyl-L-serine-dependent): cysM (ECRM13516_3107).
L-Methionine S-oxide => L-Methionine. L-Methionine + Thioredoxin disulfide + H2O <=> L-Methionine S-oxide + Thioredoxin (R02025, EC 1.8.4.14). Catalysed by L-methionine (R)-S-oxide reductase: ECRM13516_2242.
(2R)-3-Sulfolactate <=> 3-Sulfopyruvate. (2R)-3-Sulfolactate + NAD+ <=> 3-Sulfopyruvate + NADH + H+ (R07136, EC 1.1.1.37). Catalysed by malate dehydrogenase: mdh (ECRM13516_3993).

[Compounds on the reference map, across all species]
S-Adenosyl-L-methionine; S-Adenosyl-L-homocysteine; Pyruvate; L-Alanine; L-Aspartate; Glutathione; Sulfate; L-Serine; L-Methionine; Sulfite; L-Cysteine; 2-Oxobutanoate; L-Homocysteine; 5'-Methylthioadenosine; 3-Phospho-D-glycerate; L-Homoserine; Hydrogen sulfide; Methanethiol; L-Aspartate 4-semialdehyde; L-Cystine; L-Cysteate; 3-Sulfino-L-alanine; D-Cysteine; Mercaptopyruvate; O-Acetyl-L-serine; O-Phospho-L-serine; O-Acetyl-L-homoserine; O-Phospho-L-homoserine; O-Succinyl-L-homoserine; S-Adenosylmethioninamine; 4-Methylthio-2-oxobutanoic acid; 1-Aminocyclopropane-1-carboxylate; L-Homocystine; Thiocysteine; Dehydroalanine; L-Cystathionine; (S)-2-Aminobutanoate; L-Methionine S-oxide; 4-Phospho-L-aspartate; 5-Methylthio-D-ribose; N-Formylmethionine; 3-Phosphonooxypyruvate; S-Inosyl-L-homocysteine; S-Ribosyl-L-homocysteine; S-Methyl-5-thio-D-ribose 1-phosphate; S-Methyl-5-thio-D-ribulose 1-phosphate; Nicotianamine; Aminoacyl-L-methionine; S-Glutathionyl-L-cysteine; 3-Sulfinylpyruvate; 3-Sulfopyruvate; 3-Mercaptolactate; S-Sulfo-L-cysteine; Ethylene; 3-(Methylthio)propanoate; Sulfur dioxide; 1-Deoxy-D-xylulose 5-phosphate; HSO3-; (S)-3-Sulfolactate; (2R)-3-Sulfolactate; 1,2-Dihydroxy-5-(methylthio)pent-1-en-3-one; 2,3-Diketo-5-methylthiopentyl-1-phosphate; 2-Hydroxy-3-keto-5-methylthiopentenyl-1-phosphate; N-Acyl-L-homoserine lactone; 5'-S-Methyl-5'-thioinosine; gamma-L-Glutamyl-L-2-aminobutyrate; Ophthalmate; S-Methyl-1-thio-D-xylulose 5-phosphate

Name of this pathway: Cysteine and methionine metabolism - Escherichia coli O145:H28 RM13516 (EHEC)
KEGG pathway ecoh00270
Class: Metabolism > Amino acid metabolism

Cysteine and methionine are sulfur-containing amino acids. Cysteine is synthesized from serine through different pathways in different organism groups. In bacteria and plants, cysteine is converted from serine (via acetylserine) by transfer of hydrogen sulfide. In animals, methionine-derived homocysteine is used as sulfur source and its condensation product with serine (cystathionine) is converted to cysteine. Cysteine is metabolized to pyruvate in multiple routes. Methionine is an essential amino acid, which animals cannot synthesize. In bacteria and plants, methionine is synthesized from aspartate. S-Adenosylmethionine (SAM), synthesized from methionine and ATP, is a methyl group donor in many important transfer reactions including DNA methylation for regulation of gene expression. SAM may also be used to regenerate methionine in the methionine salvage pathway.

[Modules complete in this genome]
Cysteine biosynthesis, serine => cysteine (M00021)
Methionine biosynthesis, aspartate => homoserine => methionine (M00017)

[Related pathways]
Glycolysis / Gluconeogenesis; Alanine, aspartate and glutamate metabolism; Glycine, serine and threonine metabolism; Valine, leucine and isoleucine biosynthesis; Taurine and hypotaurine metabolism; Glutathione metabolism; Pyruvate metabolism; Propanoate metabolism; Pantothenate and CoA biosynthesis; Terpenoid backbone biosynthesis; Sulfur metabolism
